Respiration in Lactococcus lactis subsp lactis KF147
Subsystem of AGORA2 Lactococcus lactis subsp lactis KF147, a genome-scale metabolic model of Lactococcus lactis subsp lactis KF147, version 2.01. It holds 10 reactions and 14 genes.
Reactions are grouped by the subsystem they have in other AGORA2 strains.

1. ATP synthase (four protons for one ATP) (ATPS4), EC 3.6.3.14
   ADP [cytoplasm] + 4 H+ [extracellular] + phosphate [cytoplasm] => ATP [cytoplasm] + H2O [cytoplasm] + 3 H+ [cytoplasm]
   Genes: LLKF_RS09665 and LLKF_RS09660 and unknown gene and LLKF_RS09680 and unknown gene and LLKF_RS09670 and unknown genes and LLKF_RS09675
   MetaNetX MNXR81785

2. cytochrome oxidase bd (ubiquinol-8: 2 protons) (CYTBD), EC 1.10.3.14
   2 H+ [cytoplasm] + 0.5 O2 [cytoplasm] + Ubiquinol-8 [cytoplasm] => H2O [cytoplasm] + 2 H+ [extracellular] + Ubiquinone-8 [cytoplasm]
   Genes: 684738.3.730_17.peg or 684738.3.731_19.peg
   MetaNetX MNXR55178

3. hydrogenase (ubiquinone-8: 2 protons) (HYD1), EC 1.12.99.6
   Hydrogen [cytoplasm] + 2 H+ [cytoplasm] + Ubiquinone-8 [cytoplasm] => 2 H+ [extracellular] + Ubiquinol-8 [cytoplasm]
   Genes: unknown genes and LLKF_RS03715 and unknown genes
   MetaNetX MNXR69266

4. NADH dehydrogenase (ubiquinone-8 ) (NADH5), EC 1.6.5.3
   H+ + NADH + Ubiquinone-8 => NAD+ + Ubiquinol-8  (cytoplasm)
   Genes: LLKF_RS04310 or LLKF_RS08280 or LLKF_RS13240 or LLKF_RS04305
   MetaNetX MNXR83430

5. NADH dehydrogenase (ubiquinone-8 & 3.5 protons) (NADH6), EC 1.6.5.3
   4.5 H+ [cytoplasm] + NADH [cytoplasm] + Ubiquinone-8 [cytoplasm] => 3.5 H+ [extracellular] + NAD+ [cytoplasm] + Ubiquinol-8 [cytoplasm]
   Genes: LLKF_RS11905 or LLKF_RS02250
   MetaNetX MNXR83431

6. NADH dehydrogenase (demethylmenaquinone-8 & 2.8 protons) (NADH8), EC 1.6.5.3
   2-Demethylmenaquinone 8 [cytoplasm] + 3.8 H+ [cytoplasm] + NADH [cytoplasm] => 2-Demethylmenaquinol 8 [cytoplasm] + 2.8 H+ [extracellular] + NAD+ [cytoplasm]
   Genes: LLKF_RS02250 or LLKF_RS11905
   MetaNetX MNXR69517

7. NADH dehydrogenase (demethylmenaquinone-8 & 0 protons) (NADH9), EC 1.6.5.3
   2-Demethylmenaquinone 8 + H+ + NADH => 2-Demethylmenaquinol 8 + NAD+  (cytoplasm)
   Genes: LLKF_RS04305 or LLKF_RS13240 or LLKF_RS08280 or LLKF_RS04310
   MetaNetX MNXR26765

8. cytochrome oxidase bd (menaquinol-8: 2 protons) (CYTBD2), EC 1.10.3.12
   2 H+ [cytoplasm] + Menaquinol 8 [cytoplasm] + 0.5 O2 [cytoplasm] => H2O [cytoplasm] + 2 H+ [extracellular] + Menaquinone 8 [cytoplasm]
   Genes: 684738.3.730_17.peg or 684738.3.731_19.peg
   MetaNetX MNXR68616

9. NADH dehydrogenase (menaquinone-8 & 0 protons) (NADH10), EC 1.6.5.3
   H+ + Menaquinone 8 + NADH => Menaquinol 8 + NAD+  (cytoplasm)
   Genes: LLKF_RS04305 or LLKF_RS13240 or LLKF_RS08280 or LLKF_RS04310
   MetaNetX MNXR83428

10. NADH dehydrogenase (menaquinone-8 & 2 protons) (NADH7), EC 1.6.5.3
   3 H+ [cytoplasm] + Menaquinone 8 [cytoplasm] + NADH [cytoplasm] => 2 H+ [extracellular] + Menaquinol 8 [cytoplasm] + NAD+ [cytoplasm]
   Genes: LLKF_RS02250 or LLKF_RS11905
   MetaNetX MNXR69516

Genes: LLKF_RS09665, LLKF_RS09660, LLKF_RS09680, LLKF_RS09670, LLKF_RS09675, 684738.3.730_17.peg, 684738.3.731_19.peg, LLKF_RS03715, LLKF_RS04305, LLKF_RS13240, LLKF_RS08280, LLKF_RS04310, LLKF_RS11905, LLKF_RS02250